# Teichoic acid biosynthesis - Streptococcus pneumoniae P1031 (serotype 1)
KEGG pathway spp00552
Organism: Streptococcus pneumoniae P1031 (serotype 1) (Prokaryotes > Bacteria > Bacilli > Streptococcus)
Genes are placed on KEGG's reference pathway by orthology. The organism may not use every step.
Class: Metabolism > Glycan biosynthesis and metabolism

[Reactions]
  Choline => Choline phosphate. ATP + Choline <=> ADP + Choline phosphate (R01021, EC 2.7.1.32). Catalysed by choline kinase: SPP_1307.
  Choline phosphate => CDP-choline. CTP + Choline phosphate <=> Diphosphate + CDP-choline (R01890, EC 2.7.7.15). Catalysed by choline-phosphate cytidylyltransferase: SPP_1305.
  CDP-choline + (FucNAc4N)1 (GalNAc)2 (Glc)1 (Rib-ol)1 (P)1 (PP-Und)1 => (Cho)1 (FucNAc4N)1 (GalNAc)2 (Glc)1 (Rib-ol)1 (P)2 (PP-Und)1. CDP-choline + G13199 <=> CMP + G13200 (R12821, EC 2.7.8.-). Catalysed by lipopolysaccharide cholinephosphotransferase: SPP_1311.
  (Cho)1 (FucNAc4N)1 (GalNAc)2 (Glc)1 (Rib-ol)1 (P)2 (PP-Und)1 + CDP-choline => (Cho)2 (FucNAc4N)1 (GalNAc)2 (Glc)1 (Rib-ol)1 (P)3 (PP-Und)1. CDP-choline + G13200 <=> CMP + G13201 (R12822, EC 2.7.8.-). Catalysed by teichoic acid cholinephosphotransferase: SPP_1312.
  (Cho)2 (FucNAc4N)1 (GalNAc)2 (Glc)1 (Rib-ol)1 (P)3 (PP-Und)1 => (Cho)4 (FucNAc4N)2 (GalNAc)4 (Glc)2 (Rib-ol)2 (*)1 (P)6 (PP-Und)1. n G13201 <=> (n-1) di-trans,poly-cis-Undecaprenyl diphosphate + G13202 (R12823, EC 2.4.1.-). Catalysed by teichoic acid polymerase: SPP_1384.
  alpha-Glc-DAG + (Cho)4 (FucNAc4N)2 (GalNAc)4 (Glc)2 (Rib-ol)2 (*)1 (P)6 (PP-Und)1 => (Cho)4 (DAG)1 (FucNAc4N)2 (GalNAc)4 (Glc)3 (Rib-ol)2 (*)1 (P)6. G13202 + alpha-Glc-DAG <=> G13203 + di-trans,poly-cis-Undecaprenyl diphosphate (R12905). Catalysed by lipoteichoic acid ligase: SPP_1898.
  di-trans,poly-cis-Undecaprenyl diphosphate => di-trans,poly-cis-Undecaprenyl phosphate. di-trans,poly-cis-Undecaprenyl diphosphate + H2O <=> di-trans,poly-cis-Undecaprenyl phosphate + Orthophosphate (R05627, EC 3.6.1.27). Catalysed by undecaprenyl-diphosphatase: SPP_0489; undecaprenyl-diphosphatase: SPP_0513.
  D-Alanine + (DAG)1 (Glc)2 (GlcNAc)1 (Gro)2 (*)1 (P)2 => (Ala)1 (DAG)1 (Glc)2 (GlcNAc)1 (Gro)2 (*)1 (P)2. ATP + D-Alanine + G13185 <=> AMP + Diphosphate + G13186 (R12812, EC 6.1.1.13). Catalysed by D-alanine--poly(phosphoribitol) ligase subunit 1: dltA (SPP_2228); membrane protein involved in D-alanine export: SPP_2227; D-alanine transfer protein: SPP_2225; D-alanine--poly(phosphoribitol) ligase subunit 2: dltC (SPP_2226).
  D-Alanine + (DAG)1 (Gal)2 (Glc)1 (Gro)2 (*)1 (P)2 => (Ala)1 (DAG)1 (Gal)2 (Glc)1 (Gro)2 (*)1 (P)2. ATP + D-Alanine + G13192 <=> AMP + Diphosphate + G13193 (R12904, EC 6.1.1.13). Catalysed by D-alanine--poly(phosphoribitol) ligase subunit 1: dltA; membrane protein involved in D-alanine export: SPP_2227; D-alanine transfer protein: SPP_2225; D-alanine--poly(phosphoribitol) ligase subunit 2: dltC.
  di-trans,poly-cis-Undecaprenyl phosphate + UDP-AATGal => (FucNAc4N)1 (PP-Und)1. UDP-AATGal + di-trans,poly-cis-Undecaprenyl phosphate <=> G13195 + UMP (R12816, EC 2.7.8.-). Catalysed by AATGal transferase: SPP_1836.
  UDP-D-glucose + (FucNAc4N)1 (PP-Und)1 => (FucNAc4N)1 (Glc)1 (PP-Und)1. UDP-D-glucose + G13195 <=> UDP + G13196 (R12817, EC 2.4.1.-). Catalysed by teichoic acid beta-1,3-glucosyltransferase: SPP_0161.
  CDP-ribitol + (FucNAc4N)1 (Glc)1 (PP-Und)1 => (FucNAc4N)1 (Glc)1 (Rib-ol)1 (P)1 (PP-Und)1. CDP-ribitol + G13196 <=> CMP + G13197 (R12818). Catalysed by teichoic acid ribitol-phosphate transferase: SPP_1387.
  UDP-N-acetyl-D-galactosamine + (FucNAc4N)1 (Glc)1 (Rib-ol)1 (P)1 (PP-Und)1 => (FucNAc4N)1 (GalNAc)1 (Glc)1 (Rib-ol)1 (P)1 (PP-Und)1. UDP-N-acetyl-D-galactosamine + G13197 <=> UDP + G13198 (R12819, EC 2.4.1.-). Catalysed by teichoic acid N-acetylgalactosaminyltransferase: SPP_1385.
  UDP-N-acetyl-D-galactosamine + (FucNAc4N)1 (GalNAc)1 (Glc)1 (Rib-ol)1 (P)1 (PP-Und)1 => (FucNAc4N)1 (GalNAc)2 (Glc)1 (Rib-ol)1 (P)1 (PP-Und)1. UDP-N-acetyl-D-galactosamine + G13198 <=> UDP + G13199 (R12820, EC 2.4.1.-). Catalysed by teichoic acid N-acetylgalactosaminyltransferase: SPP_1386.
  D-Alanine + alpha-Glycosylated WTA => (Ala)1 (Glc)1 (GlcNAc)1 (Gro)2 (ManNAc)1 (*)1 (P)2 (PP-Und)1. ATP + D-Alanine + alpha-Glycosylated WTA <=> AMP + Diphosphate + G13180 (R12863, EC 6.1.1.13). Catalysed by D-alanine--poly(phosphoribitol) ligase subunit 1: dltA; membrane protein involved in D-alanine export: SPP_2227; D-alanine transfer protein: SPP_2225; D-alanine--poly(phosphoribitol) ligase subunit 2: dltC.
  D-Alanine + beta-Glycosylated WTA => (Ala)1 (Glc)1 (GlcNAc)1 (Gro)1 (ManNAc)1 (Rib-ol)2 (*)1 (P)3 (PP-Und)1. ATP + D-Alanine + beta-Glycosylated WTA <=> AMP + Diphosphate + G13171 (R12867, EC 6.1.1.13). Catalysed by D-alanine--poly(phosphoribitol) ligase subunit 1: dltA; membrane protein involved in D-alanine export: SPP_2227; D-alanine transfer protein: SPP_2225; D-alanine--poly(phosphoribitol) ligase subunit 2: dltC.
  D-Alanine + alpha-O-GlcNAcylated WTA => (Ala)1 (GlcNAc)2 (Gro)2 (ManNAc)1 (Rib-ol)1 (*)1 (P)3 (PP-Und)1. ATP + D-Alanine + alpha-O-GlcNAcylated WTA <=> AMP + Diphosphate + G13175 (R12871, EC 6.1.1.13). Catalysed by D-alanine--poly(phosphoribitol) ligase subunit 1: dltA; membrane protein involved in D-alanine export: SPP_2227; D-alanine transfer protein: SPP_2225; D-alanine--poly(phosphoribitol) ligase subunit 2: dltC.
  D-Alanine + beta-O-GlcNAcylated WTA => (Ala)1 (GlcNAc)2 (Gro)2 (ManNAc)1 (Rib-ol)1 (*)1 (P)3 (PP-Und)1. ATP + D-Alanine + beta-O-GlcNAcylated WTA <=> AMP + Diphosphate + G13177 (R12873, EC 6.1.1.13). Catalysed by D-alanine--poly(phosphoribitol) ligase subunit 1: dltA; membrane protein involved in D-alanine export: SPP_2227; D-alanine transfer protein: SPP_2225; D-alanine--poly(phosphoribitol) ligase subunit 2: dltC.
  D-Alanine + (GlcNAc)2 (Gro)2 (ManNAc)1 (Rib-ol)1 (*)1 (P)3 (PP-Und)1 => (Ala)1 (GlcNAc)2 (Gro)2 (ManNAc)1 (Rib-ol)1 (*)1 (P)3 (PP-Und)1. ATP + D-Alanine + G13178 <=> AMP + Diphosphate + G13179 (R12875, EC 6.1.1.13). Catalysed by D-alanine--poly(phosphoribitol) ligase subunit 1: dltA; membrane protein involved in D-alanine export: SPP_2227; D-alanine transfer protein: SPP_2225; D-alanine--poly(phosphoribitol) ligase subunit 2: dltC.
  UDP-N-acetyl-alpha-D-glucosamine => UDP-2-acetamido-4-dehydro-2,6-dideoxyglucose. UDP-N-acetyl-alpha-D-glucosamine <=> UDP-2-acetamido-4-dehydro-2,6-dideoxyglucose + H2O (R10266, EC 4.2.1.135). Catalysed by UDP-N-acetylglucosamine 4,6-dehydratase: SPP_0162.
  UDP-2-acetamido-4-dehydro-2,6-dideoxyglucose => UDP-AATGal. UDP-2-acetamido-4-dehydro-2,6-dideoxyglucose + L-Glutamate <=> UDP-AATGal + 2-Oxoglutarate (R12906, EC 2.6.1.-). Catalysed by UDP-4-amino-4,6-dideoxy-N-acetyl-beta-L-altrosamine / UDP-2-acetamido-4-dehydro-2,6-dideoxyglucose transaminase: SPP_1835.
  UDP-D-glucose + 1,2-Diacyl-sn-glycerol => alpha-Glc-DAG. UDP-D-glucose + 1,2-Diacyl-sn-glycerol <=> UDP + alpha-Glc-DAG (R12902, EC 2.4.1.337). Catalysed by 1,2-diacylglycerol 3-alpha-glucosyltransferase: SPP_1082.
  UDP-D-galactose + alpha-Glc-DAG => GalGlc-DAG. UDP-D-galactose + alpha-Glc-DAG <=> UDP + GalGlc-DAG (R12903, EC 2.4.1.-). Catalysed by 1,2-diacylglycerol-3-alpha-glucose alpha-1,2-galactosyltransferase: SPP_1081.

[Other genes on the map]
  SPP_1388: transcriptional regulator, LytR family [K01005; EC 2.7.8.-]
  SPP_1970: regulator of lytrabc operon [K01005; EC 2.7.8.-]
